output_orthofinder_from_ec042 (PaulineGHG/aucomana), a genome-scale metabolic model of an organism or community that the file does not name: subsystems with one or two reactions (part 1 of 6)

ketogluconate metabolism
- 2-keto-D-gluconate + NADPH + H+ -> D-gluconate + NADP+ in the cytosol. 2-ketogluconate reductase, encoded by EcHS_A3754.
- 2-keto-D-gluconate + NADP+ <-> H+ + NADPH + 2,5-didehydro-D-gluconate in the cytosol. 2,5-diketo-D-gluconic acid reductase A, encoded by (EcHS_A3190) or (EcHS_A0211).

L-ascorbate biosynthesis VI (engineered pathway)
- 2-keto-D-gluconate + NADP+ <-> H+ + NADPH + 2,5-didehydro-D-gluconate in the cytosol. 2,5-diketo-D-gluconic acid reductase A, encoded by (EcHS_A3190) or (EcHS_A0211).
- a ubiquinone [cytosol] + D-glucopyranose [extracellular] -> an ubiquinol [cytosol] + D-glucono-1,5-lactone [extracellular]. quinoprotein glucose dehydrogenase, encoded by EcHS_A0128.

L-carnitine degradation III
- (S)-malate + NAD+ -> pyruvate + CO2 + NADH in the cytosol. NAD-dependent malic enzyme, encoded by EcHS_A1564.

L-malate degradation II
- (S)-malate + NAD+ -> pyruvate + CO2 + NADH in the cytosol. NAD-dependent malic enzyme, encoded by EcHS_A1564.

glycerol-3-phosphate shuttle
- glycerone phosphate + NADH + H+ -> sn-glycerol 3-phosphate + NAD+ in the cytosol. glycerol-3-phosphate dehydrogenase, encoded by EcHS_A3820.
- an electron-transfer quinone + sn-glycerol 3-phosphate -> an electron-transfer quinol + glycerone phosphate in the cytosol. anaerobic glycerol-3-phosphate dehydrogenase, encoded by (EcHS_A2382) or (EcHS_A3623) or (EcHS_A2383).

phosphatidate biosynthesis (yeast)
- glycerone phosphate + NADH + H+ -> sn-glycerol 3-phosphate + NAD+ in the cytosol. glycerol-3-phosphate dehydrogenase, encoded by EcHS_A3820.

D-malate degradation
- (R)-malate + NAD+ -> pyruvate + NADH + CO2 in the cytosol. probable tartrate dehydrogenase/decarboxylase (D-malate dehydrogenase [decarboxylating]), encoded by EcHS_A1888.

quinate degradation I
- L-quinate + a quinone -> 3-dehydroquinate + a quinol in the cytosol. quinate/shikimate dehydrogenase, encoded by EcHS_A1773.
- 3-dehydroquinate <-> 3-dehydroshikimate + H2O in the cytosol. 3-dehydroquinate dehydratase, encoded by EcHS_A1774.

photosynthesis light reactions
- NADP+ + H+ + 2 a reduced ferredoxin [iron-sulfur] cluster <-> 2 an oxidized ferredoxin [iron-sulfur] cluster + NADPH in the extracellular. ferredoxin--NADP reductase, encoded by EcHS_A4155.

NADPH to cytochrome c oxidase via plastocyanin
- NADP+ + H+ + 2 a reduced ferredoxin [iron-sulfur] cluster <-> 2 an oxidized ferredoxin [iron-sulfur] cluster + NADPH in the extracellular. ferredoxin--NADP reductase, encoded by EcHS_A4155.

formate oxidation to CO2
- formate + NAD+ <-> CO2 + NADH in the cytosol. formate dehydrogenase-O, major subunit, encoded by (EcHS_A4122) or (EcHS_A1557) or (EcHS_A4324).

oxalate degradation VI
- formate + NAD+ <-> CO2 + NADH in the cytosol. formate dehydrogenase-O, major subunit, encoded by (EcHS_A4122) or (EcHS_A1557) or (EcHS_A4324).

oxalate degradation III
- formate + NAD+ <-> CO2 + NADH in the cytosol. formate dehydrogenase-O, major subunit, encoded by (EcHS_A4122) or (EcHS_A1557) or (EcHS_A4324).

tetrahydropteridine recycling
- a 6,7-dihydropteridine + NAD(P)H + H+ -> a 5,6,7,8-tetrahydropteridine + NAD(P)+ in the cytosol. oxygen-insensitive NAD(P)H nitroreductase, encoded by EcHS_A0625.

assimilatory sulfate reduction I
- 3'-phosphoadenylyl-sulfate + a reduced thioredoxin -> adenosine 3',5'-bisphosphate + an oxidized thioredoxin + sulfite + 2 H+ in the cytosol. phosphoadenosine phosphosulfate reductase, encoded by EcHS_A2902.
- sulfite + 3 NADPH + 5 H+ -> hydrogen sulfide + 3 H2O + 3 NADP+ in the cytosol. sulfite reductase (NADPH), encoded by (EcHS_A2903) or (EcHS_A2904).

ascorbate glutathione cycle
- dehydroascorbate + 2 glutathione -> L-ascorbate + glutathione disulfide in the cytosol. glutaredoxin 1, encoded by EcHS_A0952.

ascorbate recycling (cytosolic)
- dehydroascorbate + 2 glutathione -> L-ascorbate + glutathione disulfide in the cytosol. glutaredoxin 1, encoded by EcHS_A0952.

fructose degradation
- ATP + β-D-fructofuranose 1-phosphate -> H+ + ADP + β-D-fructose 1,6-bisphosphate in the cytosol. 1-phosphofructokinase, encoded by EcHS_A2305.

phosphopantothenate biosynthesis III (archaebacteria)
- 5,10-methylene-tetrahydromethanopterin + 3-methyl-2-oxobutanoate + H2O -> 2-dehydropantoate + tetrahydromethanopterin in the cytosol. 3-methyl-2-oxobutanoate hydroxymethyltransferase, encoded by EcHS_A0138.
- H+ + 2-dehydropantoate + NADPH -> (R)-pantoate + NADP+ in the cytosol. 2-dehydropantoate 2-reductase, encoded by EcHS_A0497.

ubiquinol-9 biosynthesis (eukaryotic)
- S-adenosyl-L-methionine + 3-demethylubiquinol-9 -> H+ + ubiquinol-9 + S-adenosyl-L-homocysteine in the cytosol. 3-demethylubiquinone-9 3-methyltransferase, encoded by EcHS_A2372.

ubiquinol-9 biosynthesis (prokaryotic)
- S-adenosyl-L-methionine + 3-demethylubiquinol-9 -> H+ + ubiquinol-9 + S-adenosyl-L-homocysteine in the cytosol. 3-demethylubiquinone-9 3-methyltransferase, encoded by EcHS_A2372.

cyclopropane fatty acid (CFA) biosynthesis
- S-adenosyl-L-methionine + a [phospholipid] cis-olefinic fatty acid -> a [phospholipid] fatty acid containing cyclopropane + S-adenosyl-L-homocysteine + H+ in the cytosol. cyclopropane-fatty-acyl-phospholipid synthase, encoded by EcHS_A1741.

peptidoglycan biosynthesis III (mycobacteria)
- decaprenyl-diphospho-N-acetylmuramoyl-pentapeptide + UDP-N-acetyl-α-D-glucosamine -> H+ + decaprenyl-pyrophosphoryl-(N-acetylglucosamine)-N-acetylmuramyl-(pentapeptide) + UDP in the cytosol. UDP-N-acetylglucosamine--N-acetylmuramyl-(penta pe ptide pyrophosphoryl-undecaprenol N-acetylglucosamine transferase, encoded by EcHS_A0096.
- 2 ditrans,octacis-undecaprenyldiphospho-[(N-acetyl-β-D-glucosaminyl)-(1,4)-]-N-acetyl-α-D-muramoyl-L-alanyl-γ-D-glutamyl-meso-2,6-diaminopimeloyl-D-alanyl-D-alanine -> di-trans,octa-cis-undecaprenyl diphosphate + ditrans,octacis-undecaprenyldiphospho-[(N-acetyl-β-D-glucosaminyl)-(1,4)-]-N-acetyl-α-D-muramoyl-L-alanyl-γ-D-glutamyl-meso-2,6-diaminopimeloyl-D-alanyl-D-alanine in the cytosol. peptidoglycan synthetase (penicillin-binding protein 3), encoded by (EcHS_A0152) or (EcHS_A0090).

malonate decarboxylase activation
- 3'-dephospho-CoA + ATP -> 2'-(5''-triphospho-α-D-ribosyl)-3'-dephospho-CoA + adenine in the cytosol. 2-(5''-triphosphoribosyl)-3'-dephosphocoenzyme-A synthase, encoded by EcHS_A0664.

L-selenocysteine biosynthesis II (archaea and eukaryotes)
- H2O + selenide + ATP -> selenophosphate + phosphate + AMP in the cytosol. Selenide,water dikinase, encoded by EcHS_A1848.
- a tRNAsec + L-serine + ATP -> an L-seryl-[tRNAsec] + diphosphate + AMP in the cytosol. seryl-tRNA synthetase, encoded by EcHS_A0998.

quinate degradation II
- L-quinate + NAD(P)+ -> 3-dehydroquinate + NAD(P)H + H+ in the cytosol. quinate/shikimate dehydrogenase, encoded by EcHS_A1773.
- 3-dehydroquinate <-> 3-dehydroshikimate + H2O in the cytosol. 3-dehydroquinate dehydratase, encoded by EcHS_A1774.

gallate biosynthesis
- 3-dehydroquinate <-> 3-dehydroshikimate + H2O in the cytosol. 3-dehydroquinate dehydratase, encoded by EcHS_A1774.

3-dehydroquinate biosynthesis I
- H2O + phosphoenolpyruvate + D-erythrose 4-phosphate <-> 3-deoxy-D-arabino-heptulosonate 7-phosphate + phosphate in the cytosol. phospho-2-dehydro-3-deoxyheptonate aldolase, tyr-sensitive, encoded by (EcHS_A2758) or (EcHS_A1784) or (EcHS_A0808).
- 3-deoxy-D-arabino-heptulosonate 7-phosphate -> 3-dehydroquinate + phosphate in the cytosol. 3-dehydroquinate synthase, encoded by EcHS_A3585.

acyl carrier protein metabolism
- all holo-acyl carrier proteins + H2O -> 4'-phosphopantetheine + all apo-acyl carrier proteins + H+ in the cytosol. acyl carrier protein phosphodiesterase, encoded by EcHS_A0474.
- all apo-acyl carrier proteins + coenzyme A -> adenosine 3',5'-bisphosphate + all holo-acyl carrier proteins + H+ in the cytosol. holo-[acyl-carrier-protein] synthase, encoded by (EcHS_A0631) or (EcHS_A2718) or (EcHS_A3674).

vancomycin resistance II
- D-alanyl-D-alanine + H2O -> 2 D-alanine in the cytosol. D-alanyl-D-alanine dipeptidase, encoded by EcHS_A1573.

vancomycin resistance I
- D-alanyl-D-alanine + H2O -> 2 D-alanine in the cytosol. D-alanyl-D-alanine dipeptidase, encoded by EcHS_A1573.
- (R)-lactate + NAD+ <-> pyruvate + NADH + H+ in the cytosol. D-lactate dehydrogenase, encoded by (EcHS_A2268) or (EcHS_A1467).

erythro-tetrahydrobiopterin biosynthesis I
- GTP + H2O -> H+ + formate + 7,8-dihydroneopterin 3'-triphosphate in the cytosol. GTP cyclohydrolase I, encoded by EcHS_A2287.
- 7,8-dihydroneopterin 3'-triphosphate -> (6R)-6-pyruvoyl-5,6,7,8-tetrahydropterin + triphosphate + H+ in the cytosol. putative 6-pyruvoyl tetrahydrobiopterin synthase, encoded by EcHS_A2905.

threo-tetrahydrobiopterin biosynthesis
- GTP + H2O -> H+ + formate + 7,8-dihydroneopterin 3'-triphosphate in the cytosol. GTP cyclohydrolase I, encoded by EcHS_A2287.
- 7,8-dihydroneopterin 3'-triphosphate -> (6R)-6-pyruvoyl-5,6,7,8-tetrahydropterin + triphosphate + H+ in the cytosol. putative 6-pyruvoyl tetrahydrobiopterin synthase, encoded by EcHS_A2905.

trans-4-hydroxy-L-proline degradation I
- (4R)-4-hydroxy-2-oxoglutarate <-> glyoxylate + pyruvate in the cytosol. KHG/KDPG aldolase [includes: 4-hydroxy-2-oxoglutarate aldolase; 2 dehydro-3-deoxy-phosphogluconate aldolase], encoded by EcHS_A1942.

CMP-legionaminate biosynthesis I
- β-D-fructofuranose 6-phosphate + L-glutamine <-> D-glucosamine 6-phosphate + L-glutamate in the cytosol. glucosamine--fructose-6-phosphate aminotransferase, encoded by EcHS_A3944.
- D-glucosamine 6-phosphate <-> α-D-glucosamine 1-phosphate in the cytosol. phosphoglucosamine mutase, encoded by EcHS_A3368.

superpathway of glycolysis and the Entner-Doudoroff pathway
- D-glucopyranose 6-phosphate + NADP+ -> 6-phospho D-glucono-1,5-lactone + NADPH + H+ in the cytosol. glucose 6-phosphate 1-dehydrogenase, encoded by EcHS_A1944.
- 6-phospho D-glucono-1,5-lactone + H2O -> H+ + D-gluconate 6-phosphate in the cytosol. 6-phosphogluconolactonase, encoded by EcHS_A0821.

PWY-8254
- cholate + NAD+ -> H+ + NADH + 3α,12α-dihydroxy-7-oxo-5β-cholan-24-oate in the cytosol. 7-alpha-hydroxysteroid dehydrogenase, encoded by EcHS_A1694.
- chenodeoxycholate + NAD+ -> 7-oxolithocholate + NADH + H+ in the cytosol. chenodeoxycholate dehydrogenase, encoded by EcHS_A1694.

8-amino-7-oxononanoate biosynthesis III
- H+ + L-alanine + pimeloyl-CoA -> CO2 + coenzyme A + (8S)-8-amino-7-oxononanoate in the cytosol. 8-amino-7-oxononanoate synthase, encoded by EcHS_A0830.

L-threonine degradation IV
- L-threonine <-> glycine + acetaldehyde in the cytosol. low specificity L-threonine aldolase, encoded by EcHS_A0974.
- acetaldehyde + coenzyme A + NAD+ <-> acetyl-CoA + NADH + H+ in the cytosol. aldehyde-alcohol dehydrogenase [includes: alcohol dehydrogenase; acetaldehyde dehydrogenase [acetylating]], encoded by (EcHS_A1350) or (EcHS_A0415) or (EcHS_A2584).

2-aminoethylphosphonate degradation I
- acetaldehyde + coenzyme A + NAD+ <-> acetyl-CoA + NADH + H+ in the cytosol. aldehyde-alcohol dehydrogenase [includes: alcohol dehydrogenase; acetaldehyde dehydrogenase [acetylating]], encoded by (EcHS_A1350) or (EcHS_A0415) or (EcHS_A2584).

pyruvate fermentation to ethanol III
- ethanol + NAD+ <-> acetaldehyde + NADH + H+ in the cytosol. aldehyde-alcohol dehydrogenase [includes: alcohol dehydrogenase; acetaldehyde dehydrogenase [acetylating]], encoded by (EcHS_A3794) or (EcHS_A1350) or (EcHS_A1563) or (EcHS_A2582) or (EcHS_A0421).
- acetaldehyde + coenzyme A + NAD+ <-> acetyl-CoA + NADH + H+ in the cytosol. aldehyde-alcohol dehydrogenase [includes: alcohol dehydrogenase; acetaldehyde dehydrogenase [acetylating]], encoded by (EcHS_A1350) or (EcHS_A0415) or (EcHS_A2584).

sulfoacetaldehyde degradation IV
- acetaldehyde + coenzyme A + NAD+ <-> acetyl-CoA + NADH + H+ in the cytosol. aldehyde-alcohol dehydrogenase [includes: alcohol dehydrogenase; acetaldehyde dehydrogenase [acetylating]], encoded by (EcHS_A1350) or (EcHS_A0415) or (EcHS_A2584).

triethylamine degradation
- acetaldehyde + coenzyme A + NAD+ <-> acetyl-CoA + NADH + H+ in the cytosol. aldehyde-alcohol dehydrogenase [includes: alcohol dehydrogenase; acetaldehyde dehydrogenase [acetylating]], encoded by (EcHS_A1350) or (EcHS_A0415) or (EcHS_A2584).

ethanol degradation I
- ethanol + NAD+ <-> acetaldehyde + NADH + H+ in the cytosol. aldehyde-alcohol dehydrogenase [includes: alcohol dehydrogenase; acetaldehyde dehydrogenase [acetylating]], encoded by (EcHS_A3794) or (EcHS_A1350) or (EcHS_A1563) or (EcHS_A2582) or (EcHS_A0421).
- acetaldehyde + coenzyme A + NAD+ <-> acetyl-CoA + NADH + H+ in the cytosol. aldehyde-alcohol dehydrogenase [includes: alcohol dehydrogenase; acetaldehyde dehydrogenase [acetylating]], encoded by (EcHS_A1350) or (EcHS_A0415) or (EcHS_A2584).

2-deoxy-D-ribose degradation I
- 2-deoxy-D-ribose 5-phosphate <-> acetaldehyde + D-glyceraldehyde 3-phosphate in the cytosol. deoxyribose-phosphate aldolase, encoded by (EcHS_A4616) or (EcHS_A4617).
- acetaldehyde + coenzyme A + NAD+ <-> acetyl-CoA + NADH + H+ in the cytosol. aldehyde-alcohol dehydrogenase [includes: alcohol dehydrogenase; acetaldehyde dehydrogenase [acetylating]], encoded by (EcHS_A1350) or (EcHS_A0415) or (EcHS_A2584).

cis-genanyl-CoA degradation
- coenzyme A + ATP + acetate -> acetyl-CoA + diphosphate + AMP in the cytosol. acetyl-coenzyme A synthetase, encoded by EcHS_A4314.

ethanol degradation III
- coenzyme A + ATP + acetate -> acetyl-CoA + diphosphate + AMP in the cytosol. acetyl-coenzyme A synthetase, encoded by EcHS_A4314.

acetate conversion to acetyl-CoA
- coenzyme A + ATP + acetate -> acetyl-CoA + diphosphate + AMP in the cytosol. acetyl-coenzyme A synthetase, encoded by EcHS_A4314.

ethanol degradation IV
- coenzyme A + ATP + acetate -> acetyl-CoA + diphosphate + AMP in the cytosol. acetyl-coenzyme A synthetase, encoded by EcHS_A4314.
- ethanol + hydrogen peroxide -> 2 H2O + acetaldehyde in the cytosol. (catalase-peroxidase (hydroperoxidase I), encoded by (EcHS_A4176) or (EcHS_A1813).

ethanol degradation II
- coenzyme A + ATP + acetate -> acetyl-CoA + diphosphate + AMP in the cytosol. acetyl-coenzyme A synthetase, encoded by EcHS_A4314.
- ethanol + NAD+ <-> acetaldehyde + NADH + H+ in the cytosol. aldehyde-alcohol dehydrogenase [includes: alcohol dehydrogenase; acetaldehyde dehydrogenase [acetylating]], encoded by (EcHS_A3794) or (EcHS_A1350) or (EcHS_A1563) or (EcHS_A2582) or (EcHS_A0421).

acetate and ATP formation from acetyl-CoA I
- ATP + acetate <-> ADP + acetyl phosphate in the cytosol. Acetate kinase, encoded by (EcHS_A3303) or (EcHS_A2446).
- phosphate + acetyl-CoA <-> acetyl phosphate + coenzyme A in the cytosol. phosphate acetyltransferase, encoded by EcHS_A2447.

methanogenesis from acetate
- ATP + acetate <-> ADP + acetyl phosphate in the cytosol. Acetate kinase, encoded by (EcHS_A3303) or (EcHS_A2446).
- phosphate + acetyl-CoA <-> acetyl phosphate + coenzyme A in the cytosol. phosphate acetyltransferase, encoded by EcHS_A2447.

glycine degradation (Stickland reaction)
- ATP + acetate <-> ADP + acetyl phosphate in the cytosol. Acetate kinase, encoded by (EcHS_A3303) or (EcHS_A2446).

pyruvate fermentation to (R)-acetoin I
- H+ + 2 pyruvate -> (S)-2-acetolactate + CO2 in the cytosol. putative acetolactate synthase isozyme I small subunit (partial), encoded by (EcHS_A0083) or (EcHS_A3985) or (EcHS_A0084) or (EcHS_A3986) or (EcHS_A3884) or (EcHS_A3883).

pyruvate fermentation to (R)-acetoin II
- H+ + 2 pyruvate -> (S)-2-acetolactate + CO2 in the cytosol. putative acetolactate synthase isozyme I small subunit (partial), encoded by (EcHS_A0083) or (EcHS_A3985) or (EcHS_A0084) or (EcHS_A3986) or (EcHS_A3884) or (EcHS_A3883).

pyruvate fermentation to (S)-acetoin
- H+ + 2 pyruvate -> (S)-2-acetolactate + CO2 in the cytosol. putative acetolactate synthase isozyme I small subunit (partial), encoded by (EcHS_A0083) or (EcHS_A3985) or (EcHS_A0084) or (EcHS_A3986) or (EcHS_A3884) or (EcHS_A3883).

2-methylpropene degradation
- 2 acetyl-CoA <-> coenzyme A + acetoacetyl-CoA in the cytosol. acetyl-CoA acetyltransferase, encoded by (EcHS_A4068) or (EcHS_A2365) or (EcHS_A2493).
- (S)-3-hydroxybutanoyl-CoA + NAD+ <-> acetoacetyl-CoA + NADH + H+ in the cytosol. fatty oxidation complex subunit alpha [includes: enoyl-CoA hydratase; delta(3)-cis-delta(2)-trans-enoyl-CoA isomerase; 3-hydroxyacyl-CoA dehydrogenase; 3 hydroxybutyryl-CoA epimerase], encoded by (EcHS_A2492) or (EcHS_A4069).

mevalonate pathway II (archaea)
- 2 acetyl-CoA <-> coenzyme A + acetoacetyl-CoA in the cytosol. acetyl-CoA acetyltransferase, encoded by (EcHS_A4068) or (EcHS_A2365) or (EcHS_A2493).
- isopentenyl diphosphate <-> prenyl diphosphate in the cytosol. isopentenyl-diphosphate delta-isomerase, encoded by EcHS_A3048.

ethylmalonyl-CoA pathway
- 2 acetyl-CoA <-> coenzyme A + acetoacetyl-CoA in the cytosol. acetyl-CoA acetyltransferase, encoded by (EcHS_A4068) or (EcHS_A2365) or (EcHS_A2493).

(R)- and (S)-3-hydroxybutanoate biosynthesis (engineered)
- 2 acetyl-CoA <-> coenzyme A + acetoacetyl-CoA in the cytosol. acetyl-CoA acetyltransferase, encoded by (EcHS_A4068) or (EcHS_A2365) or (EcHS_A2493).
- (S)-3-hydroxybutanoyl-CoA + NAD+ <-> acetoacetyl-CoA + NADH + H+ in the cytosol. fatty oxidation complex subunit alpha [includes: enoyl-CoA hydratase; delta(3)-cis-delta(2)-trans-enoyl-CoA isomerase; 3-hydroxyacyl-CoA dehydrogenase; 3 hydroxybutyryl-CoA epimerase], encoded by (EcHS_A2492) or (EcHS_A4069).

isopropanol biosynthesis (engineered)
- 2 acetyl-CoA <-> coenzyme A + acetoacetyl-CoA in the cytosol. acetyl-CoA acetyltransferase, encoded by (EcHS_A4068) or (EcHS_A2365) or (EcHS_A2493).

isoprene biosynthesis II (engineered)
- 2 acetyl-CoA <-> coenzyme A + acetoacetyl-CoA in the cytosol. acetyl-CoA acetyltransferase, encoded by (EcHS_A4068) or (EcHS_A2365) or (EcHS_A2493).
- isopentenyl diphosphate <-> prenyl diphosphate in the cytosol. isopentenyl-diphosphate delta-isomerase, encoded by EcHS_A3048.

acetyl-CoA fermentation to butanoate
- butanoyl-CoA + acetate <-> butanoate + acetyl-CoA in the cytosol. acetate CoA-transferase, encoded by (EcHS_A2363) or (EcHS_A2362).
- 2 acetyl-CoA <-> coenzyme A + acetoacetyl-CoA in the cytosol. acetyl-CoA acetyltransferase, encoded by (EcHS_A4068) or (EcHS_A2365) or (EcHS_A2493).

pyruvate fermentation to acetone
- 2 acetyl-CoA <-> coenzyme A + acetoacetyl-CoA in the cytosol. acetyl-CoA acetyltransferase, encoded by (EcHS_A4068) or (EcHS_A2365) or (EcHS_A2493).

acetoacetate degradation (to acetyl CoA)
- 2 acetyl-CoA <-> coenzyme A + acetoacetyl-CoA in the cytosol. acetyl-CoA acetyltransferase, encoded by (EcHS_A4068) or (EcHS_A2365) or (EcHS_A2493).

mevalonate pathway III (archaea)
- 2 acetyl-CoA <-> coenzyme A + acetoacetyl-CoA in the cytosol. acetyl-CoA acetyltransferase, encoded by (EcHS_A4068) or (EcHS_A2365) or (EcHS_A2493).
- isopentenyl diphosphate <-> prenyl diphosphate in the cytosol. isopentenyl-diphosphate delta-isomerase, encoded by EcHS_A3048.

mevalonate pathway IV (archaea)
- 2 acetyl-CoA <-> coenzyme A + acetoacetyl-CoA in the cytosol. acetyl-CoA acetyltransferase, encoded by (EcHS_A4068) or (EcHS_A2365) or (EcHS_A2493).
- isopentenyl diphosphate <-> prenyl diphosphate in the cytosol. isopentenyl-diphosphate delta-isomerase, encoded by EcHS_A3048.

polyhydroxybutanoate biosynthesis
- 2 acetyl-CoA <-> coenzyme A + acetoacetyl-CoA in the cytosol. acetyl-CoA acetyltransferase, encoded by (EcHS_A4068) or (EcHS_A2365) or (EcHS_A2493).

2-deoxy-D-ribose degradation II
- 2 acetyl-CoA <-> coenzyme A + acetoacetyl-CoA in the cytosol. acetyl-CoA acetyltransferase, encoded by (EcHS_A4068) or (EcHS_A2365) or (EcHS_A2493).
- D-glycerate + ATP -> H+ + 2-phospho-D-glycerate + ADP in the cytosol. glycerate kinase 1, encoded by (EcHS_A0587) or (EcHS_A3313).

ketolysis
- 2 acetyl-CoA <-> coenzyme A + acetoacetyl-CoA in the cytosol. acetyl-CoA acetyltransferase, encoded by (EcHS_A4068) or (EcHS_A2365) or (EcHS_A2493).

ketogenesis
- 2 acetyl-CoA <-> coenzyme A + acetoacetyl-CoA in the cytosol. acetyl-CoA acetyltransferase, encoded by (EcHS_A4068) or (EcHS_A2365) or (EcHS_A2493).

mevalonate pathway I
- 2 acetyl-CoA <-> coenzyme A + acetoacetyl-CoA in the cytosol. acetyl-CoA acetyltransferase, encoded by (EcHS_A4068) or (EcHS_A2365) or (EcHS_A2493).
- isopentenyl diphosphate <-> prenyl diphosphate in the cytosol. isopentenyl-diphosphate delta-isomerase, encoded by EcHS_A3048.

methyl tert-butyl ether degradation
- 2 acetyl-CoA <-> coenzyme A + acetoacetyl-CoA in the cytosol. acetyl-CoA acetyltransferase, encoded by (EcHS_A4068) or (EcHS_A2365) or (EcHS_A2493).
- (S)-3-hydroxybutanoyl-CoA + NAD+ <-> acetoacetyl-CoA + NADH + H+ in the cytosol. fatty oxidation complex subunit alpha [includes: enoyl-CoA hydratase; delta(3)-cis-delta(2)-trans-enoyl-CoA isomerase; 3-hydroxyacyl-CoA dehydrogenase; 3 hydroxybutyryl-CoA epimerase], encoded by (EcHS_A2492) or (EcHS_A4069).

jadomycin biosynthesis
- ATP + acetyl-CoA + hydrogencarbonate -> ADP + phosphate + malonyl-CoA + H+ in the cytosol. acetyl-coenzyme A carboxylase carboxyl transferase beta subunit, encoded by (EcHS_A2467) or (EcHS_A3447) or (EcHS_A0187) or (EcHS_A3448).

PWY66-429
- ATP + acetyl-CoA + hydrogencarbonate -> ADP + phosphate + malonyl-CoA + H+ in the cytosol. acetyl-coenzyme A carboxylase carboxyl transferase beta subunit, encoded by (EcHS_A2467) or (EcHS_A3447) or (EcHS_A0187) or (EcHS_A3448).
- malonyl-CoA + a soluble [acyl-carrier protein] -> coenzyme A + a malonyl-[acp] in the cytosol. malonyl CoA-acyl carrier protein transacylase, encoded by EcHS_A1214.

fatty acid biosynthesis initiation (type I)
- ATP + acetyl-CoA + hydrogencarbonate -> ADP + phosphate + malonyl-CoA + H+ in the cytosol. acetyl-coenzyme A carboxylase carboxyl transferase beta subunit, encoded by (EcHS_A2467) or (EcHS_A3447) or (EcHS_A0187) or (EcHS_A3448).

phosphate acquisition
- H2O + a phosphate monoester -> an alcohol + phosphate in the cytosol. periplasmic AppA protein [includes: phosphoanhydrid phosphohydrolase and 4-phytase], encoded by EcHS_A1089.

N-acetylneuraminate and N-acetylmannosamine degradation II
- N-acetylneuraminate <-> pyruvate + N-Acetyl-D-mannosamine in the cytosol. N-acetylneuraminate lyase, encoded by EcHS_A3413.

L-cysteine biosynthesis I
- L-serine + acetyl-CoA -> O-acetyl-L-serine + coenzyme A in the cytosol. serine acetyltransferase, encoded by EcHS_A3819.
- O-acetyl-L-serine + hydrogen sulfide -> L-cysteine + acetate + H+ in the cytosol. cysteine synthase A, encoded by (EcHS_A2557) or (EcHS_A2549).

fatty acid beta-oxidation (peroxisome, yeast)
- a 2,3,4-saturated fatty acid + coenzyme A + ATP -> a 2,3,4-saturated fatty acyl CoA + diphosphate + AMP in the cytosol. 2,3,4-saturated fatty acyl-CoA synthetase, encoded by (EcHS_A1893) or (EcHS_A2741).
- coenzyme A + a 2,3,4-saturated 3-oxoacyl-CoA -> a 2,3,4-saturated fatty acyl CoA + acetyl-CoA in the cytosol. 3-ketoacyl-CoA thiolase (fatty oxidation complex beta subunit), encoded by (EcHS_A4068) or (EcHS_A2493).

4-aminobenzoate biosynthesis
- chorismate + L-glutamine <-> 4-amino-4-deoxychorismate + L-glutamate in the cytosol. para-aminobenzoate synthase glutamine amidotransferase component I, encoded by (EcHS_A1902) or (EcHS_A3557).
- 4-amino-4-deoxychorismate -> H+ + 4-aminobenzoate + pyruvate in the cytosol. 4-amino-4-deoxychorismate lyase, encoded by (EcHS_A1218) or (EcHS_A1219).

4-aminobenzoate biosynthesis II
- 4-amino-4-deoxychorismate -> H+ + 4-aminobenzoate + pyruvate in the cytosol. 4-amino-4-deoxychorismate lyase, encoded by (EcHS_A1218) or (EcHS_A1219).

adenine and adenosine salvage II
- H2O + adenosine -> D-ribofuranose + adenine in the cytosol. nonspecific ribonucleoside hydrolase (purine/pyrimidine ribonucleoside hydrolase), encoded by EcHS_A0032.
- adenine + 5-phospho-α-D-ribose 1-diphosphate -> AMP + diphosphate in the cytosol. adenine phosphoribosyltransferase, encoded by EcHS_A0546.

autoinducer AI-2 biosynthesis I
- S-adenosyl-L-homocysteine + H2O -> S-ribosyl-L-homocysteine + adenine in the cytosol. MTA/SAH nucleosidase (5'-methylthioadenosine nucleosidase), encoded by EcHS_A0163.
- S-ribosyl-L-homocysteine -> L-homocysteine + autoinducer 2 in the cytosol. S-ribosylhomocysteinase, encoded by EcHS_A2823.

autoinducer AI-2 biosynthesis II (Vibrio)
- S-adenosyl-L-homocysteine + H2O -> S-ribosyl-L-homocysteine + adenine in the cytosol. MTA/SAH nucleosidase (5'-methylthioadenosine nucleosidase), encoded by EcHS_A0163.
- S-ribosyl-L-homocysteine -> L-homocysteine + autoinducer 2 in the cytosol. S-ribosylhomocysteinase, encoded by EcHS_A2823.

adenine and adenosine salvage I
- adenosine + phosphate <-> adenine + α-D-ribose-1-phosphate in the cytosol. purine nucleoside phosphorylase, encoded by EcHS_A4619.
- adenine + 5-phospho-α-D-ribose 1-diphosphate -> AMP + diphosphate in the cytosol. adenine phosphoribosyltransferase, encoded by EcHS_A0546.

sulfate activation for sulfonation
- H+ + ATP + sulfate <-> adenosine 5'-phosphosulfate + diphosphate in the cytosol. Sulfate adenylyltransferase, encoded by (EcHS_A2889) or (EcHS_A2890).
- adenosine 5'-phosphosulfate + ATP -> H+ + 3'-phosphoadenylyl-sulfate + ADP in the cytosol. adenosine 5-phosphosulfate kinase, encoded by EcHS_A2888.

menaquinol-8 biosynthesis
- S-adenosyl-L-methionine + demethylmenaquinol-8 -> menaquinol-8 + H+ + S-adenosyl-L-homocysteine in the cytosol. ubiquinone/menaquinone biosynthesis methyltransferase, encoded by EcHS_A4057.

adenosine deoxyribonucleotides de novo biosynthesis
- ADP + a reduced thioredoxin -> dADP + an oxidized thioredoxin + H2O in the cytosol. ADP reductase, encoded by (EcHS_A2375) or (EcHS_A2812) or (EcHS_A2374) or (EcHS_A2811).

L-arginine degradation III (arginine decarboxylase/agmatinase pathway)
- L-arginine + H+ -> agmatine + CO2 in the cytosol. biodegradative arginine decarboxylase, encoded by (EcHS_A3096) or (EcHS_A4358).
- H2O + agmatine -> urea + putrescine in the cytosol. agmatinase (agmatine ureohydrolase), encoded by EcHS_A3095.

putrescine biosynthesis I
- L-arginine + H+ -> agmatine + CO2 in the cytosol. biodegradative arginine decarboxylase, encoded by (EcHS_A3096) or (EcHS_A4358).
- H2O + agmatine -> urea + putrescine in the cytosol. agmatinase (agmatine ureohydrolase), encoded by EcHS_A3095.

L-threonine degradation II
- glycine + acetyl-CoA <-> L-2-amino-3-oxobutanoate + coenzyme A in the cytosol. 2-amino-3-ketobutyrate coenzyme A ligase, encoded by EcHS_A3829.
- L-threonine + NAD+ -> L-2-amino-3-oxobutanoate + NADH + H+ in the cytosol. L-threonine 3-dehydrogenase, encoded by EcHS_A3828.

PWY-8072
- L-alanine <-> D-alanine in the cytosol. alanine racemase, catabolic, encoded by (EcHS_A4293) or (EcHS_A1293) or (EcHS_A1697).

ansatrienin biosynthesis
- L-alanine <-> D-alanine in the cytosol. alanine racemase, catabolic, encoded by (EcHS_A4293) or (EcHS_A1293) or (EcHS_A1697).

L-alanine degradation I
- L-alanine <-> D-alanine in the cytosol. alanine racemase, catabolic, encoded by (EcHS_A4293) or (EcHS_A1293) or (EcHS_A1697).

pyruvate fermentation to ethanol II
- ethanol + NAD+ <-> acetaldehyde + NADH + H+ in the cytosol. aldehyde-alcohol dehydrogenase [includes: alcohol dehydrogenase; acetaldehyde dehydrogenase [acetylating]], encoded by (EcHS_A3794) or (EcHS_A1350) or (EcHS_A1563) or (EcHS_A2582) or (EcHS_A0421).

acetaldehyde biosynthesis I
- ethanol + NAD+ <-> acetaldehyde + NADH + H+ in the cytosol. aldehyde-alcohol dehydrogenase [includes: alcohol dehydrogenase; acetaldehyde dehydrogenase [acetylating]], encoded by (EcHS_A3794) or (EcHS_A1350) or (EcHS_A1563) or (EcHS_A2582) or (EcHS_A0421).

trehalose degradation VI (periplasmic)
- α,α-trehalose + H2O -> β-D-glucopyranose + α-D-glucopyranose in the cytosol. periplasmic trehalase, encoded by (EcHS_A1301) or (EcHS_A3722).
- α-D-glucopyranose <-> β-D-glucopyranose in the cytosol. putative aldose 1-epimerase, encoded by (EcHS_A1865) or (EcHS_A2696) or (EcHS_A0810).

allantoin degradation to ureidoglycolate II (ammonia producing)
- (S)-(+)-allantoin + H2O -> H+ + allantoate in the cytosol. allantoinase, encoded by EcHS_A0585.
- 2 H+ + allantoate + H2O -> (S)-ureidoglycine + ammonium + CO2 in the cytosol. allantoate amidohydrolase, encoded by EcHS_A0590.

allantoin degradation to ureidoglycolate I (urea producing)
- (S)-(+)-allantoin + H2O -> H+ + allantoate in the cytosol. allantoinase, encoded by EcHS_A0585.

melibiose degradation
- melibiose + H2O -> Galactose + D-glucopyranose in the cytosol. alpha-galactosidase, encoded by EcHS_A4360.

putrescine degradation IV
- 4-aminobutanal + NAD+ + H2O -> 4-aminobutanoate + NADH + 2 H+ in the cytosol. gamma-aminobutyraldehyde dehydrogenase, encoded by EcHS_A1528.

putrescine degradation V
- 4-aminobutanal + NAD+ + H2O -> 4-aminobutanoate + NADH + 2 H+ in the cytosol. gamma-aminobutyraldehyde dehydrogenase, encoded by EcHS_A1528.

putrescine degradation I
- putrescine + 2-oxoglutarate <-> 4-aminobutanal + L-glutamate in the cytosol. putrescine aminotransferase, encoded by EcHS_A3255.
- 4-aminobutanal + NAD+ + H2O -> 4-aminobutanoate + NADH + 2 H+ in the cytosol. gamma-aminobutyraldehyde dehydrogenase, encoded by EcHS_A1528.

ammonia oxidation III
- a reduced unknown two electron carrier + ammonia + dioxygen -> H2O + hydroxylamine + an oxidized unknown electron carrier in the cytosol. putative ammonia monooxygenase, encoded by EcHS_A0763.

ammonia oxidation I (aerobic)
- a reduced unknown two electron carrier + ammonia + dioxygen -> H2O + hydroxylamine + an oxidized unknown electron carrier in the cytosol. putative ammonia monooxygenase, encoded by EcHS_A0763.

adenosine nucleotides degradation III
- AMP + H2O -> D-ribofuranose 5-phosphate + adenine in the cytosol. AMP nucleosidase, encoded by EcHS_A2105.

acridone alkaloid biosynthesis
- chorismate + L-glutamine <-> H+ + anthranilate + L-glutamate + pyruvate in the cytosol. anthranilate synthase, encoded by (EcHS_A1373) or (EcHS_A1372).

4-hydroxy-2(1H)-quinolone biosynthesis
- chorismate + L-glutamine <-> H+ + anthranilate + L-glutamate + pyruvate in the cytosol. anthranilate synthase, encoded by (EcHS_A1373) or (EcHS_A1372).

arginine dependent acid resistance
- L-arginine + H+ -> agmatine + CO2 in the cytosol. biodegradative arginine decarboxylase, encoded by (EcHS_A3096) or (EcHS_A4358).

putrescine biosynthesis II
- L-arginine + H+ -> agmatine + CO2 in the cytosol. biodegradative arginine decarboxylase, encoded by (EcHS_A3096) or (EcHS_A4358).

L-arginine degradation IV (arginine decarboxylase/agmatine deiminase pathway)
- L-arginine + H+ -> agmatine + CO2 in the cytosol. biodegradative arginine decarboxylase, encoded by (EcHS_A3096) or (EcHS_A4358).

spermidine biosynthesis III
- L-arginine + H+ -> agmatine + CO2 in the cytosol. biodegradative arginine decarboxylase, encoded by (EcHS_A3096) or (EcHS_A4358).
- S-adenosyl-L-methionine + H+ -> CO2 + S-adenosyl 3-(methylsulfanyl)propylamine in the cytosol. S-adenosylmethionine decarboxylase proenzyme [contains: S-adenosylmethionine decarboxylase beta chain; S-adenosylmethionine decarboxylase alpha chain], encoded by EcHS_A0124.

nitric oxide biosynthesis II (mammals)
- L-aspartate + ATP + L-citrulline -> H+ + L-arginino-succinate + diphosphate + AMP in the cytosol. argininosuccinate synthetase, encoded by EcHS_A3364.
- L-arginino-succinate <-> fumarate + L-arginine in the cytosol. argininosuccinate lyase, encoded by EcHS_A4194.

L-asparagine biosynthesis II
- ATP + L-aspartate + ammonium -> diphosphate + AMP + L-asparagine + H+ in the cytosol. asparagine synthetase B [glutamine-hydrolyzing], encoded by (EcHS_A0717) or (EcHS_A3960).

L-asparagine biosynthesis I
- ATP + L-aspartate + L-glutamine + H2O -> AMP + diphosphate + L-asparagine + L-glutamate + H+ in the cytosol. asparagine synthetase B [glutamine-hydrolyzing], encoded by EcHS_A0717.

L-glutamate degradation II
- L-aspartate + 2-oxoglutarate <-> oxaloacetate + L-glutamate in the cytosol. aspartate aminotransferase, encoded by EcHS_A1036.
- L-aspartate <-> fumarate + ammonium in the cytosol. aspartate ammonia-lyase, encoded by EcHS_A4380.